Lactobacillus panis DSM 6035 (Tjmoutinho/Lactobacillus): Propanoate metabolism
Organism: Limosilactobacillus panis DSM 6035
10 reactions and 15 genes.
The model file names no subsystems; reactions are grouped by the subsystem or pathway that their identifiers have in BiGG, VMH, KEGG or MetaCyc, so a group may be only a fragment of its pathway.

- Pyruvate + D-methylmalonyl-CoA <-> Oxaloacetate + Propionyl-CoA in the cytosol. (S)-2-Methyl-3-oxopropanoyl-CoA:pyruvate carboxyltransferase (EC 2.1.3.1), encoded by 1423782_._4_._peg_._665.
- Pyruvate + Malonyl-CoA <-> Acetyl-CoA + Oxaloacetate in the cytosol. Malonyl-CoA:pyruvate carboxytransferase (EC 2.1.3.1), encoded by 1423782_._4_._peg_._665.
- Phosphate + Propionyl-CoA <-> CoA + Propionyl phosphate in the cytosol. propanoyl-CoA:phosphate propanoyltransferase (EC 2.3.1.-, 2.3.1.222, 2.3.1.8), encoded by 1423782_._4_._peg_._1341.
- ATP + Propionate <-> ADP + Propionyl phosphate in the cytosol. ATP:propanoate phosphotransferase (EC 2.7.2.1, 2.7.2.15), encoded by 1423782_._4_._peg_._534.
- 1,2-Propanediol -> H2O + Propanal in the cytosol. Propane-1,2-diol hydro-lyase (EC 4.2.1.28), encoded by 1423782_._4_._peg_._1778 or 1423782_._4_._peg_._1780 or 1423782_._4_._peg_._1779.
- NADH + H+ + Propanal <-> NAD + Optal in the cytosol. Propane-1,3-diol:NAD+ 1-oxidoreductase (EC 1.1.1.1, 1.1.1.202), encoded by 1423782_._4_._peg_._64.
- NADP + CoA + 3-Oxopropanoate <-> NADPH + H+ + Malonyl-CoA in the cytosol. 3-oxopropanoate:NADP+ oxidoreductase (CoA-malonylating) (EC 1.2.1.-, 1.2.1.18, 1.2.1.75), encoded by 1423782_._4_._peg_._448.
- H2O + D-methylmalonyl-CoA <-> CoA + H+ + Methylmalonate in the cytosol. (S)-Methylmalonyl-CoA hydrolase (EC 3.1.2.17), encoded by 1423782_._4_._peg_._858.
- NAD + 2-Hydroxybutyrate <-> NADH + H+ + 2-Oxobutyrate in the cytosol. 2-Hydroxybutyrate:NAD+ oxidoreductase (EC 1.1.1.27), encoded by 1423782_._4_._peg_._1228 or 1423782_._4_._peg_._1559 or 1423782_._4_._peg_._1825 or 1423782_._4_._peg_._398 or 1423782_._4_._peg_._622 or 1423782_._4_._peg_._94.
- CoA + 2-Oxobutyrate -> Formate + Propionyl-CoA in the cytosol. propanoyl-CoA:formate C-propanoyltransferase (EC 2.3.1.-, 2.3.1.54), no gene assigned.